Methane metabolism in Lactiplantibacillus plantarum
Subsystem of Lactobacillus plantarum strain SRCM101060 (Tjmoutinho/Lactobacillus), a genome-scale metabolic model of Lactiplantibacillus plantarum. It holds 3 reactions and 5 genes.
The model file names no subsystems; reactions are grouped by the subsystem or pathway that their identifiers have in BiGG, VMH, KEGG or MetaCyc, so a group may be only a fragment of its pathway.

reaction | equation | compartment | EC | gene rule | PMID
rxn00545_c: ATP:D-fructose-6-phosphate 1-phosphotransferase | ATP + D-fructose-6-phosphate <=> ADP + H+ + D-fructose-1,6-bisphosphate | cytosol | 2.7.1.11 | 1590_._268_._peg_._262 or (1590_._268_._peg_._2614 or 1590_._268_._peg_._3110) | -
rxn00549_c: D-Fructose-1,6-bisphosphate 1-phosphohydrolase | H2O + D-fructose-1,6-bisphosphate => Phosphate + D-fructose-6-phosphate | cytosol | 3.1.3.11 | 1590_._268_._peg_._2291 | -
rxn00786_c: D-fructose-1,6-bisphosphate D-glyceraldehyde-3-phosphate-lyase (glycerone-phosphate-forming) | D-fructose-1,6-bisphosphate <=> Glycerone-phosphate + Glyceraldehyde3-phosphate | cytosol | 4.1.2.13 | 1590_._268_._peg_._1252 | -

Genes: 1590_._268_._peg_._262, 1590_._268_._peg_._2614, 1590_._268_._peg_._3110, 1590_._268_._peg_._2291, 1590_._268_._peg_._1252